One subsystem of KBase model GCF_000019785.1, a genome-scale metabolic model of Leptothrix cholodnii SP-6: 38 reactions and 60 genes.
The model file names no subsystems; reactions are grouped by the subsystem or pathway that their identifiers have in BiGG, VMH, KEGG or MetaCyc, so a group may be only a fragment of its pathway.

1. D-xylose transport via ABC system
   H2O [cytosol] + ATP [cytosol] + Xylose [extracellular space] -> ADP [cytosol] + Phosphate [cytosol] + H+ [cytosol] + Xylose [cytosol]
   Genes: LCHO_RS04205 and LCHO_RS04215

2. Cob(1)alamin transport via ABC system, EC 3.6.3.33
   H2O [cytosol] + ATP [cytosol] + Cbl [extracellular space] -> ADP [cytosol] + Phosphate [cytosol] + H+ [cytosol] + Cbl [cytosol]
   Genes: LCHO_RS13330

3. D-glucosamine transport via PEP:Pyr PTS
   Phosphoenolpyruvate [cytosol] + GLUM [extracellular space] <-> Pyruvate [cytosol] + D-Glucosamine phosphate [cytosol]
   Genes: LCHO_RS05150

4. D-fructose transport via PEP:Pyr PTS
   Phosphoenolpyruvate [cytosol] + D-Fructose [extracellular space] <-> Pyruvate [cytosol] + D-fructose-1-phosphate [cytosol]
   Genes: LCHO_RS05150

5. mannitol transport via PEP:Pyr PTS
   Phosphoenolpyruvate [cytosol] + D-Mannitol [extracellular space] <-> Pyruvate [cytosol] + D-mannitol-1-phosphate [cytosol]
   Genes: LCHO_RS05150

6. maltose transport via PEP:Pyr PTS
   Phosphoenolpyruvate [cytosol] + Maltose [extracellular space] <-> Pyruvate [cytosol] + maltose-6-phosphate [cytosol]
   Genes: LCHO_RS05150

7. sucrose transport via PEP:Pyr PTS
   Phosphoenolpyruvate [cytosol] + Sucrose [extracellular space] <-> Pyruvate [cytosol] + 6-Phosphosucrose [cytosol]
   Genes: LCHO_RS05150

8. Galactitol transport via PEP:Pyr PTS
   Phosphoenolpyruvate [cytosol] + Dulcose [extracellular space] <-> Pyruvate [cytosol] + Galactitol 1-phosphate [cytosol]
   Genes: LCHO_RS05150

9. N-Acetyl-D-glucosamine transport via PEP:Pyr PTS
   Phosphoenolpyruvate [cytosol] + N-Acetyl-D-glucosamine [extracellular space] <-> Pyruvate [cytosol] + N-Acetyl-D-glucosamine 6-phosphate [cytosol]
   Genes: LCHO_RS05150

10. arbutin transport via PEP:Pyr PTS
   Phosphoenolpyruvate [cytosol] + Ursin [extracellular space] <-> Pyruvate [cytosol] + Arbutin-6P [cytosol]
   Genes: LCHO_RS05150

11. D-sorbitol transport via PEP:Pyr PTS
   Phosphoenolpyruvate [cytosol] + Sorbitol [extracellular space] <-> Pyruvate [cytosol] + Sorbitol 6-phosphate [cytosol]
   Genes: LCHO_RS05150

12. D-mannose transport via PEP:Pyr PTS
   Phosphoenolpyruvate [cytosol] + D-Mannose [extracellular space] <-> Pyruvate [cytosol] + D-mannose-6-phosphate [cytosol]
   Genes: LCHO_RS05150

13. D-glucose transport via PEP:Pyr PTS
   D-Glucose [extracellular space] + Phosphoenolpyruvate [cytosol] <-> Pyruvate [cytosol] + D-glucose-6-phosphate [cytosol]
   Genes: LCHO_RS05150

14. trehalose transport via PEP:Pyr PTS
   Phosphoenolpyruvate [cytosol] + TRHL [extracellular space] <-> Pyruvate [cytosol] + Trehalose 6-phosphate [cytosol]
   Genes: LCHO_RS05150

15. ATP phosphohydrolase (glycerol-3-phosphate-importing), EC 3.6.3.20, 7.6.2.j
   H2O [cytosol] + ATP [cytosol] + Glycerol-3-phosphate [extracellular space] -> ADP [cytosol] + Phosphate [cytosol] + H+ [cytosol] + Glycerol-3-phosphate [cytosol]
   Genes: LCHO_RS16460

16. nonpolar-amino-acid-transporting ATPase, EC 3.6.3.22
   H2O [cytosol] + ATP [cytosol] + L-Leucine [extracellular space] -> ADP [cytosol] + Phosphate [cytosol] + H+ [cytosol] + L-Leucine [cytosol]
   Genes: (LCHO_RS17875 and LCHO_RS03815 and LCHO_RS09270 and LCHO_RS17145 and LCHO_RS18365 and LCHO_RS04925) or (LCHO_RS18355 and LCHO_RS17890 and LCHO_RS17135 and LCHO_RS06015 and LCHO_RS03805 and LCHO_RS03965 and LCHO_RS09260) or (LCHO_RS03810 and LCHO_RS17125 and LCHO_RS18360) or (LCHO_RS03970 and LCHO_RS06010 and LCHO_RS03800 and LCHO_RS17130 and LCHO_RS18350 and LCHO_RS09255 and LCHO_RS04935 and LCHO_RS17885) or LCHO_RS18345

17. ethanesulfonate transport via ABC system
   H2O [cytosol] + ATP [cytosol] + ethanesulfonate [extracellular space] -> ADP [cytosol] + Phosphate [cytosol] + H+ [cytosol] + ethanesulfonate [cytosol]
   Genes: LCHO_RS14850

18. ATP phosphohydrolase (taurine-importing), EC 3.6.3.36, 3.A.1.17.-
   H2O [cytosol] + ATP [cytosol] + Taurine [extracellular space] -> ADP [cytosol] + Phosphate [cytosol] + H+ [cytosol] + Taurine [cytosol]
   Genes: LCHO_RS14850 or LCHO_RS00250

19. spermidine transport via ABC system, EC 3.6.3.31
   H2O [cytosol] + ATP [cytosol] + Spermidine [extracellular space] -> ADP [cytosol] + Phosphate [cytosol] + H+ [cytosol] + Spermidine [cytosol]
   Genes: LCHO_RS08670 and LCHO_RS08665 and LCHO_RS08675

20. putrescine transport via ABC system, EC 3.6.3.31
   H2O [cytosol] + ATP [cytosol] + Putrescine [extracellular space] -> ADP [cytosol] + Phosphate [cytosol] + H+ [cytosol] + Putrescine [cytosol]
   Genes: LCHO_RS08670 and LCHO_RS08665 and LCHO_RS08675

21. L-arabinose transport via ABC system
   H2O [cytosol] + ATP [cytosol] + L-Arabinose [extracellular space] -> ADP [cytosol] + Phosphate [cytosol] + H+ [cytosol] + L-Arabinose [cytosol]
   Genes: LCHO_RS16455 or LCHO_RS21520 or LCHO_RS15965 or LCHO_RS15955

22. ATP phosphohydrolase (disaccharide-importing), EC 3.6.3.18
   H2O [cytosol] + ATP [cytosol] + Amylotriose [extracellular space] -> ADP [cytosol] + Phosphate [cytosol] + H+ [cytosol] + Amylotriose [cytosol]
   Genes: LCHO_RS04460 and LCHO_RS16595 and LCHO_RS16570 and LCHO_RS16180 and LCHO_RS16585 and LCHO_RS08470 and LCHO_RS16590

23. ATP phosphohydrolase (polar-amino-acid-importing), EC 3.6.3.21
   H2O [cytosol] + ATP [cytosol] + L-Aspartate [extracellular space] -> ADP [cytosol] + Phosphate [cytosol] + L-Aspartate [cytosol] + H+ [cytosol]
   Genes: LCHO_RS13445 and LCHO_RS10710 and LCHO_RS20050 and LCHO_RS20040 and LCHO_RS13430 and LCHO_RS20035 and LCHO_RS13440 and LCHO_RS13435 and LCHO_RS20045

24. Maltose-ABC transport, EC 3.6.3.18, 3.6.3.19, 3.A.1.1.-
   H2O [cytosol] + ATP [cytosol] + Maltose [extracellular space] -> ADP [cytosol] + Phosphate [cytosol] + H+ [cytosol] + Maltose [cytosol]
   Genes: (LCHO_RS16570 and LCHO_RS04460 and LCHO_RS16180) or LCHO_RS16455 or LCHO_RS21520 or (LCHO_RS16585 and LCHO_RS08470 and LCHO_RS16590 and LCHO_RS16595)

25. ATP phosphohydrolase (polar-amino-acid-importing), EC 3.6.3.21
   H2O [cytosol] + ATP [cytosol] + L-Glutamate [extracellular space] -> ADP [cytosol] + Phosphate [cytosol] + L-Glutamate [cytosol] + H+ [cytosol]
   Genes: LCHO_RS13445 and LCHO_RS10710 and LCHO_RS20050 and LCHO_RS20040 and LCHO_RS13435 and LCHO_RS20035 and LCHO_RS13440 and LCHO_RS13430 and LCHO_RS20045

26. Isethionate transport via ABC system
   H2O [cytosol] + ATP [cytosol] + Isethionate [extracellular space] -> ADP [cytosol] + Phosphate [cytosol] + H+ [cytosol] + Isethionate [cytosol]
   Genes: LCHO_RS14850

27. butanesulfonate transport via ABC system
   H2O [cytosol] + ATP [cytosol] + butanesulfonate [extracellular space] -> ADP [cytosol] + Phosphate [cytosol] + H+ [cytosol] + butanesulfonate [cytosol]
   Genes: LCHO_RS14850

28. Glycine betaine transport via ABC system, EC 3.A.1.12.-
   H2O [cytosol] + ATP [cytosol] + BET [extracellular space] -> ADP [cytosol] + Phosphate [cytosol] + H+ [cytosol] + BET [cytosol]
   Genes: LCHO_RS08560

29. nonpolar-amino-acid-transporting ATPase, EC 3.6.3.22
   H2O [cytosol] + ATP [cytosol] + L-Proline [extracellular space] -> ADP [cytosol] + Phosphate [cytosol] + H+ [cytosol] + L-Proline [cytosol]
   Genes: LCHO_RS08560

30. monosaccharide-transporting ATPase, EC 3.6.3.17
   H2O [cytosol] + ATP [cytosol] + D-Ribose [extracellular space] -> ADP [cytosol] + Phosphate [cytosol] + H+ [cytosol] + D-Ribose [cytosol]
   Genes: LCHO_RS15125 and LCHO_RS15130

31. sulfoacetate transport via ABC system
   H2O [cytosol] + ATP [cytosol] + Sulfoacetate [extracellular space] -> ADP [cytosol] + Phosphate [cytosol] + H+ [cytosol] + Sulfoacetate [cytosol]
   Genes: LCHO_RS14850

32. maltohexaose transport via ABC system
   H2O [cytosol] + ATP [cytosol] + Maltohexaose [extracellular space] -> ADP [cytosol] + Phosphate [cytosol] + H+ [cytosol] + Maltohexaose [cytosol]
   Genes: LCHO_RS16590 or (LCHO_RS16585 and LCHO_RS08470) or (LCHO_RS16570 and LCHO_RS04460 and LCHO_RS16180) or LCHO_RS16595

33. nonpolar-amino-acid-transporting ATPase, EC 3.6.3.22
   H2O [cytosol] + ATP [cytosol] + L-Isoleucine [extracellular space] -> ADP [cytosol] + Phosphate [cytosol] + H+ [cytosol] + L-Isoleucine [cytosol]
   Genes: (LCHO_RS17875 and LCHO_RS03815 and LCHO_RS09270 and LCHO_RS17145 and LCHO_RS18365 and LCHO_RS04925) or (LCHO_RS18355 and LCHO_RS17890 and LCHO_RS17135 and LCHO_RS06015 and LCHO_RS03805 and LCHO_RS09260 and LCHO_RS03965) or (LCHO_RS03810 and LCHO_RS17125 and LCHO_RS18360) or (LCHO_RS03970 and LCHO_RS06010 and LCHO_RS17130 and LCHO_RS03800 and LCHO_RS18350 and LCHO_RS09255 and LCHO_RS04935 and LCHO_RS17885)

34. methanesulfonate transport via ABC system
   H2O [cytosol] + ATP [cytosol] + methanesulfonate [extracellular space] -> ADP [cytosol] + Phosphate [cytosol] + H+ [cytosol] + methanesulfonate [cytosol]
   Genes: LCHO_RS14850

35. ATP phosphohydrolase (polar-amino-acid-importing), EC 3.6.3.21, 7.4.2.1
   H2O [cytosol] + ATP [cytosol] + L-Glutamine [extracellular space] -> ADP [cytosol] + Phosphate [cytosol] + L-Glutamine [cytosol] + H+ [cytosol]
   Genes: LCHO_RS16005 and LCHO_RS05750

36. nonpolar-amino-acid-transporting ATPase, EC 3.6.3.22
   H2O [cytosol] + ATP [cytosol] + L-Valine [extracellular space] -> ADP [cytosol] + Phosphate [cytosol] + H+ [cytosol] + L-Valine [cytosol]
   Genes: (LCHO_RS17875 and LCHO_RS03815 and LCHO_RS09270 and LCHO_RS17145 and LCHO_RS18365 and LCHO_RS04925) or (LCHO_RS18355 and LCHO_RS17890 and LCHO_RS17135 and LCHO_RS06015 and LCHO_RS03805 and LCHO_RS09260 and LCHO_RS03965) or (LCHO_RS03810 and LCHO_RS17125 and LCHO_RS18360) or (LCHO_RS03970 and LCHO_RS06010 and LCHO_RS17130 and LCHO_RS03800 and LCHO_RS18350 and LCHO_RS09255 and LCHO_RS04935 and LCHO_RS17885)

37. D-Glucose-ABC transport, EC 7.5.2.-
   H2O [cytosol] + ATP [cytosol] + D-Glucose [extracellular space] -> ADP [cytosol] + Phosphate [cytosol] + D-Glucose [cytosol] + H+ [cytosol]
   Genes: LCHO_RS16455 or LCHO_RS21520

38. manganese transport in via proton symport, EC 2.A.55.-.-
   Mn2+ [extracellular space] + H+ [extracellular space] -> Mn2+ [cytosol] + H+ [cytosol]

Subsystem: Transport, Inner Membrane